Leukotriene metabolism in Homo sapiens (part 10 of 11)
Subsystem of ecModel_batch (SysBioChalmers/EnzymeConstrained_humanModels), a genome-scale metabolic model of Homo sapiens. It holds 2107 reactions and 220 genes.

1780. (reversible) (No24)
   6.5669e-06 prot_P20813 [extracellular] + pmet_HMR_1156_REV [peroxisome] → 6,7-dihydro-5-oxo-LTB4 [peroxisome] + H+ [peroxisome] + NADPH [peroxisome]
   Genes: CYP2B6

1781. (reversible) (No25)
   2.2694e-06 prot_P24903 [extracellular] + pmet_HMR_1156_REV [peroxisome] → 6,7-dihydro-5-oxo-LTB4 [peroxisome] + H+ [peroxisome] + NADPH [peroxisome]
   Genes: CYP2F1

1782. (reversible) (No26)
   2.2694e-06 prot_Q16696 [extracellular] + pmet_HMR_1156_REV [peroxisome] → 6,7-dihydro-5-oxo-LTB4 [peroxisome] + H+ [peroxisome] + NADPH [peroxisome]
   Genes: CYP2A13

1783. (reversible) (No27)
   2.2694e-06 prot_P20853 [extracellular] + pmet_HMR_1156_REV [peroxisome] → 6,7-dihydro-5-oxo-LTB4 [peroxisome] + H+ [peroxisome] + NADPH [peroxisome]
   Genes: CYP2A7

1784. (reversible) (No28)
   6.5669e-06 prot_P11509 [extracellular] + pmet_HMR_1156_REV [peroxisome] → 6,7-dihydro-5-oxo-LTB4 [peroxisome] + H+ [peroxisome] + NADPH [peroxisome]
   Genes: CYP2A6

1785. (No2)
   2.1786e-05 prot_P10635 [extracellular] + pmet_HMR_1156 [peroxisome] → 6,7-dihydro-LTB4 [peroxisome] + NADP+ [peroxisome]
   Genes: CYP2D6

1786. (No3)
   2.1786e-05 prot_P20815 [extracellular] + pmet_HMR_1156 [peroxisome] → 6,7-dihydro-LTB4 [peroxisome] + NADP+ [peroxisome]
   Genes: CYP3A5

1787. (No4)
   2.1786e-05 prot_P33260 [extracellular] + pmet_HMR_1156 [peroxisome] → 6,7-dihydro-LTB4 [peroxisome] + NADP+ [peroxisome]
   Genes: CYP2C18

1788. (No5)
   1.177e-05 prot_P05181 [extracellular] + pmet_HMR_1156 [peroxisome] → 6,7-dihydro-LTB4 [peroxisome] + NADP+ [peroxisome]
   Genes: CYP2E1

1789. (No6)
   2.1786e-05 prot_P51589 [extracellular] + pmet_HMR_1156 [peroxisome] → 6,7-dihydro-LTB4 [peroxisome] + NADP+ [peroxisome]
   Genes: CYP2J2

1790. (No7)
   5.3163e-06 prot_P11511 [extracellular] + pmet_HMR_1156 [peroxisome] → 6,7-dihydro-LTB4 [peroxisome] + NADP+ [peroxisome]
   Genes: CYP19A1

1791. (No8)
   2.1786e-05 prot_Q16678 [extracellular] + pmet_HMR_1156 [peroxisome] → 6,7-dihydro-LTB4 [peroxisome] + NADP+ [peroxisome]
   Genes: CYP1B1

1792. (No9)
   1.177e-05 prot_P11712 [extracellular] + pmet_HMR_1156 [peroxisome] → 6,7-dihydro-LTB4 [peroxisome] + NADP+ [peroxisome]
   Genes: CYP2C9

1793. (No10)
   2.1786e-05 prot_P10632 [extracellular] + pmet_HMR_1156 [peroxisome] → 6,7-dihydro-LTB4 [peroxisome] + NADP+ [peroxisome]
   Genes: CYP2C8

1794. (No11)
   2.1786e-05 prot_P04798 [extracellular] + pmet_HMR_1156 [peroxisome] → 6,7-dihydro-LTB4 [peroxisome] + NADP+ [peroxisome]
   Genes: CYP1A1

1795. (No12)
   2.1786e-05 prot_P05177 [extracellular] + pmet_HMR_1156 [peroxisome] → 6,7-dihydro-LTB4 [peroxisome] + NADP+ [peroxisome]
   Genes: CYP1A2

1796. (No13)
   2.1786e-05 prot_P13584 [extracellular] + pmet_HMR_1156 [peroxisome] → 6,7-dihydro-LTB4 [peroxisome] + NADP+ [peroxisome]
   Genes: CYP4B1

1797. (No14)
   2.1786e-05 prot_Q7Z449 [extracellular] + pmet_HMR_1156 [peroxisome] → 6,7-dihydro-LTB4 [peroxisome] + NADP+ [peroxisome]
   Genes: CYP2U1

1798. (No15)
   2.1786e-05 prot_P08684 [extracellular] + pmet_HMR_1156 [peroxisome] → 6,7-dihydro-LTB4 [peroxisome] + NADP+ [peroxisome]
   Genes: CYP3A4

1799. (No16)
   2.1786e-05 prot_P24462 [extracellular] + pmet_HMR_1156 [peroxisome] → 6,7-dihydro-LTB4 [peroxisome] + NADP+ [peroxisome]
   Genes: CYP3A7

1800. (No17)
   1.177e-05 prot_P33261 [extracellular] + pmet_HMR_1156 [peroxisome] → 6,7-dihydro-LTB4 [peroxisome] + NADP+ [peroxisome]
   Genes: CYP2C19

1801. (No18)
   2.1786e-05 prot_Q96SQ9 [extracellular] + pmet_HMR_1156 [peroxisome] → 6,7-dihydro-LTB4 [peroxisome] + NADP+ [peroxisome]
   Genes: CYP2S1

1802. (No19)
   0.0006065 prot_Q9HBI6 [extracellular] + pmet_HMR_1156 [peroxisome] → 6,7-dihydro-LTB4 [peroxisome] + NADP+ [peroxisome]
   Genes: CYP4F11

1803. (No20)
   2.1786e-05 prot_Q86W10 [extracellular] + pmet_HMR_1156 [peroxisome] → 6,7-dihydro-LTB4 [peroxisome] + NADP+ [peroxisome]
   Genes: CYP4Z1

1804. (No21)
   2.1786e-05 prot_Q9HCS2 [extracellular] + pmet_HMR_1156 [peroxisome] → 6,7-dihydro-LTB4 [peroxisome] + NADP+ [peroxisome]
   Genes: CYP4F12

1805. (No22)
   2.1786e-05 prot_Q8N118 [extracellular] + pmet_HMR_1156 [peroxisome] → 6,7-dihydro-LTB4 [peroxisome] + NADP+ [peroxisome]
   Genes: CYP4X1

1806. (No23)
   2.1786e-05 prot_P98187 [extracellular] + pmet_HMR_1156 [peroxisome] → 6,7-dihydro-LTB4 [peroxisome] + NADP+ [peroxisome]
   Genes: CYP4F8

1807. (No24)
   1.177e-05 prot_P20813 [extracellular] + pmet_HMR_1156 [peroxisome] → 6,7-dihydro-LTB4 [peroxisome] + NADP+ [peroxisome]
   Genes: CYP2B6

1808. (No25)
   2.1786e-05 prot_P24903 [extracellular] + pmet_HMR_1156 [peroxisome] → 6,7-dihydro-LTB4 [peroxisome] + NADP+ [peroxisome]
   Genes: CYP2F1

1809. (No26)
   2.1786e-05 prot_Q16696 [extracellular] + pmet_HMR_1156 [peroxisome] → 6,7-dihydro-LTB4 [peroxisome] + NADP+ [peroxisome]
   Genes: CYP2A13

1810. (No27)
   2.1786e-05 prot_P20853 [extracellular] + pmet_HMR_1156 [peroxisome] → 6,7-dihydro-LTB4 [peroxisome] + NADP+ [peroxisome]
   Genes: CYP2A7

1811. (No28)
   1.177e-05 prot_P11509 [extracellular] + pmet_HMR_1156 [peroxisome] → 6,7-dihydro-LTB4 [peroxisome] + NADP+ [peroxisome]
   Genes: CYP2A6

1812. (No2)
   2.1786e-05 prot_P10635 [extracellular] + pmet_HMR_1152 [peroxisome] → 6,7-dihydro-5-oxo-LTB4 [peroxisome] + NADP+ [peroxisome]
   Genes: CYP2D6

1813. (No3)
   2.1786e-05 prot_P20815 [extracellular] + pmet_HMR_1152 [peroxisome] → 6,7-dihydro-5-oxo-LTB4 [peroxisome] + NADP+ [peroxisome]
   Genes: CYP3A5

1814. (No4)
   2.1786e-05 prot_P33260 [extracellular] + pmet_HMR_1152 [peroxisome] → 6,7-dihydro-5-oxo-LTB4 [peroxisome] + NADP+ [peroxisome]
   Genes: CYP2C18

1815. (No5)
   1.177e-05 prot_P05181 [extracellular] + pmet_HMR_1152 [peroxisome] → 6,7-dihydro-5-oxo-LTB4 [peroxisome] + NADP+ [peroxisome]
   Genes: CYP2E1

1816. (No6)
   2.1786e-05 prot_P51589 [extracellular] + pmet_HMR_1152 [peroxisome] → 6,7-dihydro-5-oxo-LTB4 [peroxisome] + NADP+ [peroxisome]
   Genes: CYP2J2

1817. (No7)
   5.3163e-06 prot_P11511 [extracellular] + pmet_HMR_1152 [peroxisome] → 6,7-dihydro-5-oxo-LTB4 [peroxisome] + NADP+ [peroxisome]
   Genes: CYP19A1

1818. (No8)
   2.1786e-05 prot_Q16678 [extracellular] + pmet_HMR_1152 [peroxisome] → 6,7-dihydro-5-oxo-LTB4 [peroxisome] + NADP+ [peroxisome]
   Genes: CYP1B1

1819. (No9)
   1.177e-05 prot_P11712 [extracellular] + pmet_HMR_1152 [peroxisome] → 6,7-dihydro-5-oxo-LTB4 [peroxisome] + NADP+ [peroxisome]
   Genes: CYP2C9

1820. (No10)
   2.1786e-05 prot_P10632 [extracellular] + pmet_HMR_1152 [peroxisome] → 6,7-dihydro-5-oxo-LTB4 [peroxisome] + NADP+ [peroxisome]
   Genes: CYP2C8

1821. (No11)
   2.1786e-05 prot_P04798 [extracellular] + pmet_HMR_1152 [peroxisome] → 6,7-dihydro-5-oxo-LTB4 [peroxisome] + NADP+ [peroxisome]
   Genes: CYP1A1

1822. (No12)
   2.1786e-05 prot_P05177 [extracellular] + pmet_HMR_1152 [peroxisome] → 6,7-dihydro-5-oxo-LTB4 [peroxisome] + NADP+ [peroxisome]
   Genes: CYP1A2

1823. (No13)
   2.1786e-05 prot_P13584 [extracellular] + pmet_HMR_1152 [peroxisome] → 6,7-dihydro-5-oxo-LTB4 [peroxisome] + NADP+ [peroxisome]
   Genes: CYP4B1

1824. (No14)
   2.1786e-05 prot_Q7Z449 [extracellular] + pmet_HMR_1152 [peroxisome] → 6,7-dihydro-5-oxo-LTB4 [peroxisome] + NADP+ [peroxisome]
   Genes: CYP2U1

1825. (No15)
   2.1786e-05 prot_P08684 [extracellular] + pmet_HMR_1152 [peroxisome] → 6,7-dihydro-5-oxo-LTB4 [peroxisome] + NADP+ [peroxisome]
   Genes: CYP3A4

1826. (No16)
   2.1786e-05 prot_P24462 [extracellular] + pmet_HMR_1152 [peroxisome] → 6,7-dihydro-5-oxo-LTB4 [peroxisome] + NADP+ [peroxisome]
   Genes: CYP3A7

1827. (No17)
   2.1786e-05 prot_Q96SQ9 [extracellular] + pmet_HMR_1152 [peroxisome] → 6,7-dihydro-5-oxo-LTB4 [peroxisome] + NADP+ [peroxisome]
   Genes: CYP2S1

1828. (No18)
   0.0006065 prot_Q9HBI6 [extracellular] + pmet_HMR_1152 [peroxisome] → 6,7-dihydro-5-oxo-LTB4 [peroxisome] + NADP+ [peroxisome]
   Genes: CYP4F11

1829. (No19)
   2.1786e-05 prot_Q86W10 [extracellular] + pmet_HMR_1152 [peroxisome] → 6,7-dihydro-5-oxo-LTB4 [peroxisome] + NADP+ [peroxisome]
   Genes: CYP4Z1

1830. (No20)
   2.1786e-05 prot_Q9HCS2 [extracellular] + pmet_HMR_1152 [peroxisome] → 6,7-dihydro-5-oxo-LTB4 [peroxisome] + NADP+ [peroxisome]
   Genes: CYP4F12

1831. (No21)
   2.1786e-05 prot_Q8N118 [extracellular] + pmet_HMR_1152 [peroxisome] → 6,7-dihydro-5-oxo-LTB4 [peroxisome] + NADP+ [peroxisome]
   Genes: CYP4X1

1832. (No22)
   2.1786e-05 prot_P98187 [extracellular] + pmet_HMR_1152 [peroxisome] → 6,7-dihydro-5-oxo-LTB4 [peroxisome] + NADP+ [peroxisome]
   Genes: CYP4F8

1833. (No23)
   1.177e-05 prot_P20813 [extracellular] + pmet_HMR_1152 [peroxisome] → 6,7-dihydro-5-oxo-LTB4 [peroxisome] + NADP+ [peroxisome]
   Genes: CYP2B6

1834. (No24)
   2.1786e-05 prot_P24903 [extracellular] + pmet_HMR_1152 [peroxisome] → 6,7-dihydro-5-oxo-LTB4 [peroxisome] + NADP+ [peroxisome]
   Genes: CYP2F1

1835. (No25)
   2.1786e-05 prot_Q16696 [extracellular] + pmet_HMR_1152 [peroxisome] → 6,7-dihydro-5-oxo-LTB4 [peroxisome] + NADP+ [peroxisome]
   Genes: CYP2A13

1836. (No26)
   2.1786e-05 prot_P20853 [extracellular] + pmet_HMR_1152 [peroxisome] → 6,7-dihydro-5-oxo-LTB4 [peroxisome] + NADP+ [peroxisome]
   Genes: CYP2A7

1837. (No27)
   1.177e-05 prot_P11509 [extracellular] + pmet_HMR_1152 [peroxisome] → 6,7-dihydro-5-oxo-LTB4 [peroxisome] + NADP+ [peroxisome]
   Genes: CYP2A6

1838. (reversible) (No2)
   1.1431e-06 prot_P16152 [extracellular] + pmet_HMR_1148_REV [peroxisome] → 5-oxo-6-trans-LTB4 [peroxisome] + H+ [peroxisome] + NADPH [peroxisome]
   Genes: CBR1

1839. (reversible) (No3)
   1.1431e-06 prot_O75828 [extracellular] + pmet_HMR_1148_REV [peroxisome] → 5-oxo-6-trans-LTB4 [peroxisome] + H+ [peroxisome] + NADPH [peroxisome]
   Genes: CBR3

1840. (No2)
   1.5518e-06 prot_P16152 [extracellular] + pmet_HMR_1148 [peroxisome] → 6-trans-LTB4 [peroxisome] + NADP+ [peroxisome]
   Genes: CBR1

1841. (No3)
   1.5518e-06 prot_O75828 [extracellular] + pmet_HMR_1148 [peroxisome] → 6-trans-LTB4 [peroxisome] + NADP+ [peroxisome]
   Genes: CBR3

1842. (arm)
   5-oxo-6-trans-LTB4 + H+ + NADPH → pmet_HMR_1151  (endoplasmic reticulum)
   Genes: CYP3A43 or CYP2D6 or CYP3A5 or CYP2C18 or CYP2E1 or CYP2J2 or CYP19A1 or CYP1B1 or CYP2C9 or CYP2C8 or CYP1A1 or CYP1A2 or CYP4B1 or CYP2U1 or CYP3A4 or CYP3A7 or CYP2S1 or CYP4F11 or CYP4Z1 or CYP4F12 or CYP4X1 or CYP4F8 or CYP2B6 or CYP2F1 or CYP2A13 or CYP2A7 or CYP2A6 or ENSG00000272532 or ENSG00000275211 or ENSG00000280905 or CYP3A7-CYP3A51P or ENSG00000282966 or ENSG00000283284

1843. (No1)
   2.1786e-05 prot_Q9HB55 [extracellular] + pmet_HMR_1151 [endoplasmic reticulum] → 6,7-dihydro-5-oxo-LTB4 [endoplasmic reticulum] + NADP+ [endoplasmic reticulum]
   Genes: CYP3A43

1844. (arm)
   6,7-dihydro-5-oxo-LTB4 + H+ + NADPH → pmet_HMR_1155  (endoplasmic reticulum)
   Genes: CYP3A43 or CYP2D6 or CYP3A5 or CYP2C18 or CYP2E1 or CYP2J2 or CYP19A1 or CYP1B1 or CYP2C9 or CYP2C8 or CYP1A1 or CYP1A2 or CYP4B1 or CYP2U1 or CYP3A4 or CYP3A7 or CYP2C19 or CYP2S1 or CYP4F11 or CYP4Z1 or CYP4F12 or CYP4X1 or CYP4F8 or CYP2B6 or CYP2F1 or CYP2A13 or CYP2A7 or CYP2A6 or ENSG00000272532 or ENSG00000275211 or ENSG00000280905 or CYP3A7-CYP3A51P or ENSG00000282966 or ENSG00000283284

1845. (No1)
   2.1786e-05 prot_Q9HB55 [extracellular] + pmet_HMR_1155 [endoplasmic reticulum] → 6,7-dihydro-LTB4 [endoplasmic reticulum] + NADP+ [endoplasmic reticulum]
   Genes: CYP3A43

1846. (reversible) (arm)
   6,7-dihydro-LTB4 + NADP+ → pmet_HMR_1155_REV  (endoplasmic reticulum)
   Genes: CYP3A43 or CYP2D6 or CYP3A5 or CYP2C18 or CYP2E1 or CYP2J2 or CYP19A1 or CYP1B1 or CYP2C9 or CYP2C8 or CYP1A1 or CYP1A2 or CYP4B1 or CYP2U1 or CYP3A4 or CYP3A7 or CYP2C19 or CYP2S1 or CYP4F11 or CYP4Z1 or CYP4F12 or CYP4X1 or CYP4F8 or CYP2B6 or CYP2F1 or CYP2A13 or CYP2A7 or CYP2A6 or ENSG00000272532 or ENSG00000275211 or ENSG00000280905 or CYP3A7-CYP3A51P or ENSG00000282966 or ENSG00000283284

1847. (reversible) (No1)
   2.2694e-06 prot_Q9HB55 [extracellular] + pmet_HMR_1155_REV [endoplasmic reticulum] → 6,7-dihydro-5-oxo-LTB4 [endoplasmic reticulum] + H+ [endoplasmic reticulum] + NADPH [endoplasmic reticulum]
   Genes: CYP3A43

1848. (reversible) (arm)
   6,7-dihydro-5-oxo-LTB4 + NADP+ → pmet_HMR_1151_REV  (endoplasmic reticulum)
   Genes: CYP3A43 or CYP2D6 or CYP3A5 or CYP2C18 or CYP2E1 or CYP2J2 or CYP19A1 or CYP1B1 or CYP2C9 or CYP2C8 or CYP1A1 or CYP1A2 or CYP4B1 or CYP2U1 or CYP3A4 or CYP3A7 or CYP2S1 or CYP4F11 or CYP4Z1 or CYP4F12 or CYP4X1 or CYP4F8 or CYP2B6 or CYP2F1 or CYP2A13 or CYP2A7 or CYP2A6 or ENSG00000272532 or ENSG00000275211 or ENSG00000280905 or CYP3A7-CYP3A51P or ENSG00000282966 or ENSG00000283284

1849. (reversible) (No1)
   2.2694e-06 prot_Q9HB55 [extracellular] + pmet_HMR_1151_REV [endoplasmic reticulum] → 5-oxo-6-trans-LTB4 [endoplasmic reticulum] + H+ [endoplasmic reticulum] + NADPH [endoplasmic reticulum]
   Genes: CYP3A43

1850. (reversible) (No2)
   2.2694e-06 prot_P10635 [extracellular] + pmet_HMR_1151_REV [endoplasmic reticulum] → 5-oxo-6-trans-LTB4 [endoplasmic reticulum] + H+ [endoplasmic reticulum] + NADPH [endoplasmic reticulum]
   Genes: CYP2D6

1851. (reversible) (No3)
   2.2694e-06 prot_P20815 [extracellular] + pmet_HMR_1151_REV [endoplasmic reticulum] → 5-oxo-6-trans-LTB4 [endoplasmic reticulum] + H+ [endoplasmic reticulum] + NADPH [endoplasmic reticulum]
   Genes: CYP3A5

1852. (reversible) (No4)
   2.2694e-06 prot_P33260 [extracellular] + pmet_HMR_1151_REV [endoplasmic reticulum] → 5-oxo-6-trans-LTB4 [endoplasmic reticulum] + H+ [endoplasmic reticulum] + NADPH [endoplasmic reticulum]
   Genes: CYP2C18

1853. (reversible) (No5)
   6.5669e-06 prot_P05181 [extracellular] + pmet_HMR_1151_REV [endoplasmic reticulum] → 5-oxo-6-trans-LTB4 [endoplasmic reticulum] + H+ [endoplasmic reticulum] + NADPH [endoplasmic reticulum]
   Genes: CYP2E1

1854. (reversible) (No6)
   2.2694e-06 prot_P51589 [extracellular] + pmet_HMR_1151_REV [endoplasmic reticulum] → 5-oxo-6-trans-LTB4 [endoplasmic reticulum] + H+ [endoplasmic reticulum] + NADPH [endoplasmic reticulum]
   Genes: CYP2J2

1855. (reversible) (No7)
   5.3163e-06 prot_P11511 [extracellular] + pmet_HMR_1151_REV [endoplasmic reticulum] → 5-oxo-6-trans-LTB4 [endoplasmic reticulum] + H+ [endoplasmic reticulum] + NADPH [endoplasmic reticulum]
   Genes: CYP19A1

1856. (reversible) (No8)
   2.2694e-06 prot_Q16678 [extracellular] + pmet_HMR_1151_REV [endoplasmic reticulum] → 5-oxo-6-trans-LTB4 [endoplasmic reticulum] + H+ [endoplasmic reticulum] + NADPH [endoplasmic reticulum]
   Genes: CYP1B1

1857. (reversible) (No9)
   6.5669e-06 prot_P11712 [extracellular] + pmet_HMR_1151_REV [endoplasmic reticulum] → 5-oxo-6-trans-LTB4 [endoplasmic reticulum] + H+ [endoplasmic reticulum] + NADPH [endoplasmic reticulum]
   Genes: CYP2C9

1858. (reversible) (No10)
   2.2694e-06 prot_P10632 [extracellular] + pmet_HMR_1151_REV [endoplasmic reticulum] → 5-oxo-6-trans-LTB4 [endoplasmic reticulum] + H+ [endoplasmic reticulum] + NADPH [endoplasmic reticulum]
   Genes: CYP2C8

1859. (reversible) (No11)
   2.2694e-06 prot_P04798 [extracellular] + pmet_HMR_1151_REV [endoplasmic reticulum] → 5-oxo-6-trans-LTB4 [endoplasmic reticulum] + H+ [endoplasmic reticulum] + NADPH [endoplasmic reticulum]
   Genes: CYP1A1

1860. (reversible) (No12)
   2.2694e-06 prot_P05177 [extracellular] + pmet_HMR_1151_REV [endoplasmic reticulum] → 5-oxo-6-trans-LTB4 [endoplasmic reticulum] + H+ [endoplasmic reticulum] + NADPH [endoplasmic reticulum]
   Genes: CYP1A2

1861. (reversible) (No13)
   2.2694e-06 prot_P13584 [extracellular] + pmet_HMR_1151_REV [endoplasmic reticulum] → 5-oxo-6-trans-LTB4 [endoplasmic reticulum] + H+ [endoplasmic reticulum] + NADPH [endoplasmic reticulum]
   Genes: CYP4B1

1862. (reversible) (No14)
   2.2694e-06 prot_Q7Z449 [extracellular] + pmet_HMR_1151_REV [endoplasmic reticulum] → 5-oxo-6-trans-LTB4 [endoplasmic reticulum] + H+ [endoplasmic reticulum] + NADPH [endoplasmic reticulum]
   Genes: CYP2U1

1863. (reversible) (No15)
   6.5669e-06 prot_P08684 [extracellular] + pmet_HMR_1151_REV [endoplasmic reticulum] → 5-oxo-6-trans-LTB4 [endoplasmic reticulum] + H+ [endoplasmic reticulum] + NADPH [endoplasmic reticulum]
   Genes: CYP3A4

1864. (reversible) (No16)
   2.2694e-06 prot_P24462 [extracellular] + pmet_HMR_1151_REV [endoplasmic reticulum] → 5-oxo-6-trans-LTB4 [endoplasmic reticulum] + H+ [endoplasmic reticulum] + NADPH [endoplasmic reticulum]
   Genes: CYP3A7

1865. (reversible) (No17)
   2.2694e-06 prot_Q96SQ9 [extracellular] + pmet_HMR_1151_REV [endoplasmic reticulum] → 5-oxo-6-trans-LTB4 [endoplasmic reticulum] + H+ [endoplasmic reticulum] + NADPH [endoplasmic reticulum]
   Genes: CYP2S1

1866. (reversible) (No18)
   6.5669e-06 prot_Q9HBI6 [extracellular] + pmet_HMR_1151_REV [endoplasmic reticulum] → 5-oxo-6-trans-LTB4 [endoplasmic reticulum] + H+ [endoplasmic reticulum] + NADPH [endoplasmic reticulum]
   Genes: CYP4F11

1867. (reversible) (No19)
   2.2694e-06 prot_Q86W10 [extracellular] + pmet_HMR_1151_REV [endoplasmic reticulum] → 5-oxo-6-trans-LTB4 [endoplasmic reticulum] + H+ [endoplasmic reticulum] + NADPH [endoplasmic reticulum]
   Genes: CYP4Z1

1868. (reversible) (No20)
   2.2694e-06 prot_Q9HCS2 [extracellular] + pmet_HMR_1151_REV [endoplasmic reticulum] → 5-oxo-6-trans-LTB4 [endoplasmic reticulum] + H+ [endoplasmic reticulum] + NADPH [endoplasmic reticulum]
   Genes: CYP4F12

1869. (reversible) (No21)
   2.2694e-06 prot_Q8N118 [extracellular] + pmet_HMR_1151_REV [endoplasmic reticulum] → 5-oxo-6-trans-LTB4 [endoplasmic reticulum] + H+ [endoplasmic reticulum] + NADPH [endoplasmic reticulum]
   Genes: CYP4X1

1870. (reversible) (No22)
   2.2694e-06 prot_P98187 [extracellular] + pmet_HMR_1151_REV [endoplasmic reticulum] → 5-oxo-6-trans-LTB4 [endoplasmic reticulum] + H+ [endoplasmic reticulum] + NADPH [endoplasmic reticulum]
   Genes: CYP4F8

1871. (reversible) (No23)
   6.5669e-06 prot_P20813 [extracellular] + pmet_HMR_1151_REV [endoplasmic reticulum] → 5-oxo-6-trans-LTB4 [endoplasmic reticulum] + H+ [endoplasmic reticulum] + NADPH [endoplasmic reticulum]
   Genes: CYP2B6

1872. (reversible) (No24)
   2.2694e-06 prot_P24903 [extracellular] + pmet_HMR_1151_REV [endoplasmic reticulum] → 5-oxo-6-trans-LTB4 [endoplasmic reticulum] + H+ [endoplasmic reticulum] + NADPH [endoplasmic reticulum]
   Genes: CYP2F1

1873. (reversible) (No25)
   2.2694e-06 prot_Q16696 [extracellular] + pmet_HMR_1151_REV [endoplasmic reticulum] → 5-oxo-6-trans-LTB4 [endoplasmic reticulum] + H+ [endoplasmic reticulum] + NADPH [endoplasmic reticulum]
   Genes: CYP2A13

1874. (reversible) (No26)
   2.2694e-06 prot_P20853 [extracellular] + pmet_HMR_1151_REV [endoplasmic reticulum] → 5-oxo-6-trans-LTB4 [endoplasmic reticulum] + H+ [endoplasmic reticulum] + NADPH [endoplasmic reticulum]
   Genes: CYP2A7

1875. (reversible) (No27)
   6.5669e-06 prot_P11509 [extracellular] + pmet_HMR_1151_REV [endoplasmic reticulum] → 5-oxo-6-trans-LTB4 [endoplasmic reticulum] + H+ [endoplasmic reticulum] + NADPH [endoplasmic reticulum]
   Genes: CYP2A6

1876. (reversible) (arm)
   6,7-dihydro-5-oxo-LTB4 + ATP + CoA → pmet_HMR_1159_REV  (endoplasmic reticulum)
   Genes: ACSL4 or ACSBG1 or ACSL3 or ACSBG2 or SLC27A2 or ACSL1 or ACSL6 or ACSL5 or MEIKIN

1877. (reversible) (No1)
   0.0095785 prot_O60488 [extracellular] + pmet_HMR_1159_REV [endoplasmic reticulum] → 5-oxo-12(R)-hydroxy-eicosa-(8E,10E,14Z)-trienoyl-CoA [endoplasmic reticulum] + AMP [endoplasmic reticulum] + PPi [endoplasmic reticulum]
   Genes: ACSL4

1878. (arm)
   5-oxo-12(R)-hydroxy-eicosa-(8E,10E,14Z)-trienoyl-CoA + AMP + PPi → pmet_HMR_1159  (endoplasmic reticulum)
   Genes: ACSL4 or ACSBG1 or ACSL3 or ACSBG2 or SLC27A2 or ACSL1 or ACSL6 or ACSL5 or MEIKIN

1879. (No1)
   0.00023148 prot_O60488 [extracellular] + pmet_HMR_1159 [endoplasmic reticulum] → 6,7-dihydro-5-oxo-LTB4 [endoplasmic reticulum] + ATP [endoplasmic reticulum] + CoA [endoplasmic reticulum]
   Genes: ACSL4

1880. (No2)
   0.00023148 prot_Q96GR2 [extracellular] + pmet_HMR_1159 [endoplasmic reticulum] → 6,7-dihydro-5-oxo-LTB4 [endoplasmic reticulum] + ATP [endoplasmic reticulum] + CoA [endoplasmic reticulum]
   Genes: ACSBG1

1881. (No3)
   0.00023148 prot_O95573 [extracellular] + pmet_HMR_1159 [endoplasmic reticulum] → 6,7-dihydro-5-oxo-LTB4 [endoplasmic reticulum] + ATP [endoplasmic reticulum] + CoA [endoplasmic reticulum]
   Genes: ACSL3

1882. (No4)
   0.00023148 prot_Q5FVE4 [extracellular] + pmet_HMR_1159 [endoplasmic reticulum] → 6,7-dihydro-5-oxo-LTB4 [endoplasmic reticulum] + ATP [endoplasmic reticulum] + CoA [endoplasmic reticulum]
   Genes: ACSBG2

1883. (No5)
   0.00023148 prot_O14975 [extracellular] + pmet_HMR_1159 [endoplasmic reticulum] → 6,7-dihydro-5-oxo-LTB4 [endoplasmic reticulum] + ATP [endoplasmic reticulum] + CoA [endoplasmic reticulum]
   Genes: SLC27A2

1884. (No6)
   0.00023148 prot_P33121 [extracellular] + pmet_HMR_1159 [endoplasmic reticulum] → 6,7-dihydro-5-oxo-LTB4 [endoplasmic reticulum] + ATP [endoplasmic reticulum] + CoA [endoplasmic reticulum]
   Genes: ACSL1

1885. (No7)
   0.00023148 prot_Q9UKU0 [extracellular] + pmet_HMR_1159 [endoplasmic reticulum] → 6,7-dihydro-5-oxo-LTB4 [endoplasmic reticulum] + ATP [endoplasmic reticulum] + CoA [endoplasmic reticulum]
   Genes: ACSL6

1886. (No8)
   0.00023148 prot_Q9ULC5 [extracellular] + pmet_HMR_1159 [endoplasmic reticulum] → 6,7-dihydro-5-oxo-LTB4 [endoplasmic reticulum] + ATP [endoplasmic reticulum] + CoA [endoplasmic reticulum]
   Genes: ACSL5

1887. (No9)
   0.00023148 prot_A0A087WXM9 [extracellular] + pmet_HMR_1159 [endoplasmic reticulum] → 6,7-dihydro-5-oxo-LTB4 [endoplasmic reticulum] + ATP [endoplasmic reticulum] + CoA [endoplasmic reticulum]
   Genes: MEIKIN

1888. (reversible) (No2)
   0.0095785 prot_Q96GR2 [extracellular] + pmet_HMR_1159_REV [endoplasmic reticulum] → 5-oxo-12(R)-hydroxy-eicosa-(8E,10E,14Z)-trienoyl-CoA [endoplasmic reticulum] + AMP [endoplasmic reticulum] + PPi [endoplasmic reticulum]
   Genes: ACSBG1

1889. (reversible) (No3)
   0.0095785 prot_O95573 [extracellular] + pmet_HMR_1159_REV [endoplasmic reticulum] → 5-oxo-12(R)-hydroxy-eicosa-(8E,10E,14Z)-trienoyl-CoA [endoplasmic reticulum] + AMP [endoplasmic reticulum] + PPi [endoplasmic reticulum]
   Genes: ACSL3

1890. (reversible) (No4)
   0.0095785 prot_Q5FVE4 [extracellular] + pmet_HMR_1159_REV [endoplasmic reticulum] → 5-oxo-12(R)-hydroxy-eicosa-(8E,10E,14Z)-trienoyl-CoA [endoplasmic reticulum] + AMP [endoplasmic reticulum] + PPi [endoplasmic reticulum]
   Genes: ACSBG2

1891. (reversible) (No5)
   0.0095785 prot_O14975 [extracellular] + pmet_HMR_1159_REV [endoplasmic reticulum] → 5-oxo-12(R)-hydroxy-eicosa-(8E,10E,14Z)-trienoyl-CoA [endoplasmic reticulum] + AMP [endoplasmic reticulum] + PPi [endoplasmic reticulum]
   Genes: SLC27A2

1892. (reversible) (No6)
   0.0095785 prot_P33121 [extracellular] + pmet_HMR_1159_REV [endoplasmic reticulum] → 5-oxo-12(R)-hydroxy-eicosa-(8E,10E,14Z)-trienoyl-CoA [endoplasmic reticulum] + AMP [endoplasmic reticulum] + PPi [endoplasmic reticulum]
   Genes: ACSL1

1893. (reversible) (No7)
   0.0095785 prot_Q9UKU0 [extracellular] + pmet_HMR_1159_REV [endoplasmic reticulum] → 5-oxo-12(R)-hydroxy-eicosa-(8E,10E,14Z)-trienoyl-CoA [endoplasmic reticulum] + AMP [endoplasmic reticulum] + PPi [endoplasmic reticulum]
   Genes: ACSL6

1894. (reversible) (No8)
   0.0095785 prot_Q9ULC5 [extracellular] + pmet_HMR_1159_REV [endoplasmic reticulum] → 5-oxo-12(R)-hydroxy-eicosa-(8E,10E,14Z)-trienoyl-CoA [endoplasmic reticulum] + AMP [endoplasmic reticulum] + PPi [endoplasmic reticulum]
   Genes: ACSL5

1895. (reversible) (No9)
   0.0095785 prot_A0A087WXM9 [extracellular] + pmet_HMR_1159_REV [endoplasmic reticulum] → 5-oxo-12(R)-hydroxy-eicosa-(8E,10E,14Z)-trienoyl-CoA [endoplasmic reticulum] + AMP [endoplasmic reticulum] + PPi [endoplasmic reticulum]
   Genes: MEIKIN

1896. (reversible) (No2)
   2.2694e-06 prot_P10635 [extracellular] + pmet_HMR_1155_REV [endoplasmic reticulum] → 6,7-dihydro-5-oxo-LTB4 [endoplasmic reticulum] + H+ [endoplasmic reticulum] + NADPH [endoplasmic reticulum]
   Genes: CYP2D6

1897. (reversible) (No3)
   2.2694e-06 prot_P20815 [extracellular] + pmet_HMR_1155_REV [endoplasmic reticulum] → 6,7-dihydro-5-oxo-LTB4 [endoplasmic reticulum] + H+ [endoplasmic reticulum] + NADPH [endoplasmic reticulum]
   Genes: CYP3A5

1898. (reversible) (No4)
   2.2694e-06 prot_P33260 [extracellular] + pmet_HMR_1155_REV [endoplasmic reticulum] → 6,7-dihydro-5-oxo-LTB4 [endoplasmic reticulum] + H+ [endoplasmic reticulum] + NADPH [endoplasmic reticulum]
   Genes: CYP2C18

1899. (reversible) (No5)
   6.5669e-06 prot_P05181 [extracellular] + pmet_HMR_1155_REV [endoplasmic reticulum] → 6,7-dihydro-5-oxo-LTB4 [endoplasmic reticulum] + H+ [endoplasmic reticulum] + NADPH [endoplasmic reticulum]
   Genes: CYP2E1

1900. (reversible) (No6)
   2.2694e-06 prot_P51589 [extracellular] + pmet_HMR_1155_REV [endoplasmic reticulum] → 6,7-dihydro-5-oxo-LTB4 [endoplasmic reticulum] + H+ [endoplasmic reticulum] + NADPH [endoplasmic reticulum]
   Genes: CYP2J2

1901. (reversible) (No7)
   5.3163e-06 prot_P11511 [extracellular] + pmet_HMR_1155_REV [endoplasmic reticulum] → 6,7-dihydro-5-oxo-LTB4 [endoplasmic reticulum] + H+ [endoplasmic reticulum] + NADPH [endoplasmic reticulum]
   Genes: CYP19A1

1902. (reversible) (No8)
   2.2694e-06 prot_Q16678 [extracellular] + pmet_HMR_1155_REV [endoplasmic reticulum] → 6,7-dihydro-5-oxo-LTB4 [endoplasmic reticulum] + H+ [endoplasmic reticulum] + NADPH [endoplasmic reticulum]
   Genes: CYP1B1

1903. (reversible) (No9)
   6.5669e-06 prot_P11712 [extracellular] + pmet_HMR_1155_REV [endoplasmic reticulum] → 6,7-dihydro-5-oxo-LTB4 [endoplasmic reticulum] + H+ [endoplasmic reticulum] + NADPH [endoplasmic reticulum]
   Genes: CYP2C9

1904. (reversible) (No10)
   2.2694e-06 prot_P10632 [extracellular] + pmet_HMR_1155_REV [endoplasmic reticulum] → 6,7-dihydro-5-oxo-LTB4 [endoplasmic reticulum] + H+ [endoplasmic reticulum] + NADPH [endoplasmic reticulum]
   Genes: CYP2C8

1905. (reversible) (No11)
   2.2694e-06 prot_P04798 [extracellular] + pmet_HMR_1155_REV [endoplasmic reticulum] → 6,7-dihydro-5-oxo-LTB4 [endoplasmic reticulum] + H+ [endoplasmic reticulum] + NADPH [endoplasmic reticulum]
   Genes: CYP1A1

1906. (reversible) (No12)
   2.2694e-06 prot_P05177 [extracellular] + pmet_HMR_1155_REV [endoplasmic reticulum] → 6,7-dihydro-5-oxo-LTB4 [endoplasmic reticulum] + H+ [endoplasmic reticulum] + NADPH [endoplasmic reticulum]
   Genes: CYP1A2

1907. (reversible) (No13)
   2.2694e-06 prot_P13584 [extracellular] + pmet_HMR_1155_REV [endoplasmic reticulum] → 6,7-dihydro-5-oxo-LTB4 [endoplasmic reticulum] + H+ [endoplasmic reticulum] + NADPH [endoplasmic reticulum]
   Genes: CYP4B1

1908. (reversible) (No14)
   2.2694e-06 prot_Q7Z449 [extracellular] + pmet_HMR_1155_REV [endoplasmic reticulum] → 6,7-dihydro-5-oxo-LTB4 [endoplasmic reticulum] + H+ [endoplasmic reticulum] + NADPH [endoplasmic reticulum]
   Genes: CYP2U1

1909. (reversible) (No15)
   6.5669e-06 prot_P08684 [extracellular] + pmet_HMR_1155_REV [endoplasmic reticulum] → 6,7-dihydro-5-oxo-LTB4 [endoplasmic reticulum] + H+ [endoplasmic reticulum] + NADPH [endoplasmic reticulum]
   Genes: CYP3A4

1910. (reversible) (No16)
   2.2694e-06 prot_P24462 [extracellular] + pmet_HMR_1155_REV [endoplasmic reticulum] → 6,7-dihydro-5-oxo-LTB4 [endoplasmic reticulum] + H+ [endoplasmic reticulum] + NADPH [endoplasmic reticulum]
   Genes: CYP3A7

1911. (reversible) (No17)
   6.5669e-06 prot_P33261 [extracellular] + pmet_HMR_1155_REV [endoplasmic reticulum] → 6,7-dihydro-5-oxo-LTB4 [endoplasmic reticulum] + H+ [endoplasmic reticulum] + NADPH [endoplasmic reticulum]
   Genes: CYP2C19

1912. (reversible) (No18)
   2.2694e-06 prot_Q96SQ9 [extracellular] + pmet_HMR_1155_REV [endoplasmic reticulum] → 6,7-dihydro-5-oxo-LTB4 [endoplasmic reticulum] + H+ [endoplasmic reticulum] + NADPH [endoplasmic reticulum]
   Genes: CYP2S1

1913. (reversible) (No19)
   6.5669e-06 prot_Q9HBI6 [extracellular] + pmet_HMR_1155_REV [endoplasmic reticulum] → 6,7-dihydro-5-oxo-LTB4 [endoplasmic reticulum] + H+ [endoplasmic reticulum] + NADPH [endoplasmic reticulum]
   Genes: CYP4F11

1914. (reversible) (No20)
   2.2694e-06 prot_Q86W10 [extracellular] + pmet_HMR_1155_REV [endoplasmic reticulum] → 6,7-dihydro-5-oxo-LTB4 [endoplasmic reticulum] + H+ [endoplasmic reticulum] + NADPH [endoplasmic reticulum]
   Genes: CYP4Z1

1915. (reversible) (No21)
   2.2694e-06 prot_Q9HCS2 [extracellular] + pmet_HMR_1155_REV [endoplasmic reticulum] → 6,7-dihydro-5-oxo-LTB4 [endoplasmic reticulum] + H+ [endoplasmic reticulum] + NADPH [endoplasmic reticulum]
   Genes: CYP4F12

1916. (reversible) (No22)
   2.2694e-06 prot_Q8N118 [extracellular] + pmet_HMR_1155_REV [endoplasmic reticulum] → 6,7-dihydro-5-oxo-LTB4 [endoplasmic reticulum] + H+ [endoplasmic reticulum] + NADPH [endoplasmic reticulum]
   Genes: CYP4X1

1917. (reversible) (No23)
   2.2694e-06 prot_P98187 [extracellular] + pmet_HMR_1155_REV [endoplasmic reticulum] → 6,7-dihydro-5-oxo-LTB4 [endoplasmic reticulum] + H+ [endoplasmic reticulum] + NADPH [endoplasmic reticulum]
   Genes: CYP4F8

1918. (reversible) (No24)
   6.5669e-06 prot_P20813 [extracellular] + pmet_HMR_1155_REV [endoplasmic reticulum] → 6,7-dihydro-5-oxo-LTB4 [endoplasmic reticulum] + H+ [endoplasmic reticulum] + NADPH [endoplasmic reticulum]
   Genes: CYP2B6

1919. (reversible) (No25)
   2.2694e-06 prot_P24903 [extracellular] + pmet_HMR_1155_REV [endoplasmic reticulum] → 6,7-dihydro-5-oxo-LTB4 [endoplasmic reticulum] + H+ [endoplasmic reticulum] + NADPH [endoplasmic reticulum]
   Genes: CYP2F1

1920. (reversible) (No26)
   2.2694e-06 prot_Q16696 [extracellular] + pmet_HMR_1155_REV [endoplasmic reticulum] → 6,7-dihydro-5-oxo-LTB4 [endoplasmic reticulum] + H+ [endoplasmic reticulum] + NADPH [endoplasmic reticulum]
   Genes: CYP2A13

1921. (reversible) (No27)
   2.2694e-06 prot_P20853 [extracellular] + pmet_HMR_1155_REV [endoplasmic reticulum] → 6,7-dihydro-5-oxo-LTB4 [endoplasmic reticulum] + H+ [endoplasmic reticulum] + NADPH [endoplasmic reticulum]
   Genes: CYP2A7

1922. (reversible) (No28)
   6.5669e-06 prot_P11509 [extracellular] + pmet_HMR_1155_REV [endoplasmic reticulum] → 6,7-dihydro-5-oxo-LTB4 [endoplasmic reticulum] + H+ [endoplasmic reticulum] + NADPH [endoplasmic reticulum]
   Genes: CYP2A6

1923. (No2)
   2.1786e-05 prot_P10635 [extracellular] + pmet_HMR_1155 [endoplasmic reticulum] → 6,7-dihydro-LTB4 [endoplasmic reticulum] + NADP+ [endoplasmic reticulum]
   Genes: CYP2D6

1924. (No3)
   2.1786e-05 prot_P20815 [extracellular] + pmet_HMR_1155 [endoplasmic reticulum] → 6,7-dihydro-LTB4 [endoplasmic reticulum] + NADP+ [endoplasmic reticulum]
   Genes: CYP3A5

1925. (No4)
   2.1786e-05 prot_P33260 [extracellular] + pmet_HMR_1155 [endoplasmic reticulum] → 6,7-dihydro-LTB4 [endoplasmic reticulum] + NADP+ [endoplasmic reticulum]
   Genes: CYP2C18

1926. (No5)
   1.177e-05 prot_P05181 [extracellular] + pmet_HMR_1155 [endoplasmic reticulum] → 6,7-dihydro-LTB4 [endoplasmic reticulum] + NADP+ [endoplasmic reticulum]
   Genes: CYP2E1

1927. (No6)
   2.1786e-05 prot_P51589 [extracellular] + pmet_HMR_1155 [endoplasmic reticulum] → 6,7-dihydro-LTB4 [endoplasmic reticulum] + NADP+ [endoplasmic reticulum]
   Genes: CYP2J2

1928. (No7)
   5.3163e-06 prot_P11511 [extracellular] + pmet_HMR_1155 [endoplasmic reticulum] → 6,7-dihydro-LTB4 [endoplasmic reticulum] + NADP+ [endoplasmic reticulum]
   Genes: CYP19A1

1929. (No8)
   2.1786e-05 prot_Q16678 [extracellular] + pmet_HMR_1155 [endoplasmic reticulum] → 6,7-dihydro-LTB4 [endoplasmic reticulum] + NADP+ [endoplasmic reticulum]
   Genes: CYP1B1

1930. (No9)
   1.177e-05 prot_P11712 [extracellular] + pmet_HMR_1155 [endoplasmic reticulum] → 6,7-dihydro-LTB4 [endoplasmic reticulum] + NADP+ [endoplasmic reticulum]
   Genes: CYP2C9

1931. (No10)
   2.1786e-05 prot_P10632 [extracellular] + pmet_HMR_1155 [endoplasmic reticulum] → 6,7-dihydro-LTB4 [endoplasmic reticulum] + NADP+ [endoplasmic reticulum]
   Genes: CYP2C8

1932. (No11)
   2.1786e-05 prot_P04798 [extracellular] + pmet_HMR_1155 [endoplasmic reticulum] → 6,7-dihydro-LTB4 [endoplasmic reticulum] + NADP+ [endoplasmic reticulum]
   Genes: CYP1A1

1933. (No12)
   2.1786e-05 prot_P05177 [extracellular] + pmet_HMR_1155 [endoplasmic reticulum] → 6,7-dihydro-LTB4 [endoplasmic reticulum] + NADP+ [endoplasmic reticulum]
   Genes: CYP1A2

1934. (No13)
   2.1786e-05 prot_P13584 [extracellular] + pmet_HMR_1155 [endoplasmic reticulum] → 6,7-dihydro-LTB4 [endoplasmic reticulum] + NADP+ [endoplasmic reticulum]
   Genes: CYP4B1

1935. (No14)
   2.1786e-05 prot_Q7Z449 [extracellular] + pmet_HMR_1155 [endoplasmic reticulum] → 6,7-dihydro-LTB4 [endoplasmic reticulum] + NADP+ [endoplasmic reticulum]
   Genes: CYP2U1

1936. (No15)
   2.1786e-05 prot_P08684 [extracellular] + pmet_HMR_1155 [endoplasmic reticulum] → 6,7-dihydro-LTB4 [endoplasmic reticulum] + NADP+ [endoplasmic reticulum]
   Genes: CYP3A4

1937. (No16)
   2.1786e-05 prot_P24462 [extracellular] + pmet_HMR_1155 [endoplasmic reticulum] → 6,7-dihydro-LTB4 [endoplasmic reticulum] + NADP+ [endoplasmic reticulum]
   Genes: CYP3A7

1938. (No17)
   1.177e-05 prot_P33261 [extracellular] + pmet_HMR_1155 [endoplasmic reticulum] → 6,7-dihydro-LTB4 [endoplasmic reticulum] + NADP+ [endoplasmic reticulum]
   Genes: CYP2C19

1939. (No18)
   2.1786e-05 prot_Q96SQ9 [extracellular] + pmet_HMR_1155 [endoplasmic reticulum] → 6,7-dihydro-LTB4 [endoplasmic reticulum] + NADP+ [endoplasmic reticulum]
   Genes: CYP2S1

1940. (No19)
   0.0006065 prot_Q9HBI6 [extracellular] + pmet_HMR_1155 [endoplasmic reticulum] → 6,7-dihydro-LTB4 [endoplasmic reticulum] + NADP+ [endoplasmic reticulum]
   Genes: CYP4F11

1941. (No20)
   2.1786e-05 prot_Q86W10 [extracellular] + pmet_HMR_1155 [endoplasmic reticulum] → 6,7-dihydro-LTB4 [endoplasmic reticulum] + NADP+ [endoplasmic reticulum]
   Genes: CYP4Z1

1942. (No21)
   2.1786e-05 prot_Q9HCS2 [extracellular] + pmet_HMR_1155 [endoplasmic reticulum] → 6,7-dihydro-LTB4 [endoplasmic reticulum] + NADP+ [endoplasmic reticulum]
   Genes: CYP4F12

1943. (No22)
   2.1786e-05 prot_Q8N118 [extracellular] + pmet_HMR_1155 [endoplasmic reticulum] → 6,7-dihydro-LTB4 [endoplasmic reticulum] + NADP+ [endoplasmic reticulum]
   Genes: CYP4X1

1944. (No23)
   2.1786e-05 prot_P98187 [extracellular] + pmet_HMR_1155 [endoplasmic reticulum] → 6,7-dihydro-LTB4 [endoplasmic reticulum] + NADP+ [endoplasmic reticulum]
   Genes: CYP4F8

1945. (No24)
   1.177e-05 prot_P20813 [extracellular] + pmet_HMR_1155 [endoplasmic reticulum] → 6,7-dihydro-LTB4 [endoplasmic reticulum] + NADP+ [endoplasmic reticulum]
   Genes: CYP2B6

1946. (No25)
   2.1786e-05 prot_P24903 [extracellular] + pmet_HMR_1155 [endoplasmic reticulum] → 6,7-dihydro-LTB4 [endoplasmic reticulum] + NADP+ [endoplasmic reticulum]
   Genes: CYP2F1

1947. (No26)
   2.1786e-05 prot_Q16696 [extracellular] + pmet_HMR_1155 [endoplasmic reticulum] → 6,7-dihydro-LTB4 [endoplasmic reticulum] + NADP+ [endoplasmic reticulum]
   Genes: CYP2A13

1948. (No27)
   2.1786e-05 prot_P20853 [extracellular] + pmet_HMR_1155 [endoplasmic reticulum] → 6,7-dihydro-LTB4 [endoplasmic reticulum] + NADP+ [endoplasmic reticulum]
   Genes: CYP2A7

1949. (No28)
   1.177e-05 prot_P11509 [extracellular] + pmet_HMR_1155 [endoplasmic reticulum] → 6,7-dihydro-LTB4 [endoplasmic reticulum] + NADP+ [endoplasmic reticulum]
   Genes: CYP2A6